Galactose metabolism in Enterococcus faecalis R712
Subsystem of 699186.6 (emmamglass/PATHGENN), a genome-scale metabolic model of Enterococcus faecalis R712. It holds 18 reactions and 50 genes.
The model file names no subsystems; reactions are grouped by the subsystem or pathway that their identifiers have in BiGG, VMH, KEGG or MetaCyc, so a group may be only a fragment of its pathway.
Gene identifiers with a prefix, such as gap:GAPWK_2232, appear to be sequence matches in KEGG and can belong to other species.

reaction | equation | compartment | EC | gene rule | PMID
Protein-N(pai)-phosphohistidine:sugar N(pai)-phosphotransferase | Dulcose + Protein N-pros-phosphohistidine <=> Galactitol 1-phosphate + Protein histidine | cytosol | 2.7.1.69 | gap:GAPWK_2232 or sga:GALLO_1979 or law:LACWKB8_0784 or sagr:SAIL_5350 or law:LACWKB8_0783 or bprl:CL2_16710 or efl:EF62_0937 or auh:AWM75_07900 or sga:GALLO_1981 or bprl:CL2_16730 or lwi:UE46_12415 or efl:EF62_0936 or efl:EF62_0938 or ebf:D782_3528 or ljo:LJ_0125 | -
Protein-N(pai)-phosphohistidine:N-Acetyl-D-galactosamine N(pai)-phosphotransferase | N-Acetyl-beta-D-galactosamine + Protein N-pros-phosphohistidine <=> N-Acetyl-D-galactosamine 6-phosphate + Protein histidine | cytosol | 2.7.1.69 | efa:EF2267 or efa:EF2269 or efi:OG1RF_11552 or efl:EF62_0995 | -
Protein-N(Pai)-Phosphohistidine:D-Galactosamine N(Pai)-Phosphotransferase | D-Chondrosamine + Protein N-pros-phosphohistidine <=> D-Galactosamine 6-phosphate + Protein histidine | cytosol | 2.7.1.69 | efa:EF2267 or ppe:PEPE_0171 or efi:OG1RF_11552 | -
Protein-N(pai)-phosphohistidine:sugar N(pai)-phosphotransferase | beta-Lactose + Protein N-pros-phosphohistidine <=> Lactose-6-phosphate + Protein histidine | cytosol | 2.7.1.69 | cac:CA_C2964 or sha:SH0847 or sscu:CEP64_06365 or carn:FPV25_06900 or dpm:FNV33_06645 or carn:FPV25_06905 or str:Sterm_3458 | -
Sucrose Alpha-Glucohydrolase | Sucrose + H2O <=> D-Fructose + ALPHA-D-GLUCOSE | cytosol | 3.2.1.10, 3.2.1.20, 3.2.1.26 | cbe:Cbei_0735 or efi:OG1RF_11319 or efa:EFA0069 or efd:EFD32_1341 or efi:OG1RF_11138 or lhd:HUO_01730 | -
Stachyose Fructohydrolase | Stachyose + H2O <=> Manninotriose + D-Fructose | cytosol | 3.2.1.26 | efi:OG1RF_11319 or efa:EFA0069 | -
Raffinose Fructohydrolase | Melitose + H2O <=> Melibiose + D-Fructose | cytosol | 3.2.1.26 | efi:OG1RF_11319 or efa:EFA0069 | -
Lactose galactohydrolase | H2O + beta-Lactose <=> beta D-Galactose + ALPHA-D-GLUCOSE | cytosol | 3.2.1.108 | tep:TepRe1_0750 or pmw:B2K_29645 or efa:EF2709 | -
D-Galactose 6-phosphate ketol-isomerase | 6-Phospho-D-galactose <=> D-Tagatose 6-phosphate | cytosol | 5.3.1.26 | efa:EF1835 or efa:EF1834 | -
ATP:D-tagatose-6-phosphate 1-phosphotransferase | ATP + D-Tagatose 6-phosphate <=> D-Tagatose 1,6-biphosphate + ADP + H+ | cytosol | 2.7.1.11, 2.7.1.144, 2.7.1.56 | efa:EF1806 or efa:EF1045 | -
D-Tagatose 1,6-Bisphosphate D-Glyceraldehyde-3-Phosphate-Lyase (Glycerone-Phosphate-Forming) | D-Tagatose 1,6-biphosphate <=> Glycerone-phosphate + Glyceraldehyde3-phosphate | cytosol | 4.1.2.40 | efa:EF1807 or ene:ENT_24240 | -
CTP:D-Tagatose 6-phosphate 1-phosphotransferase | CTP + D-Tagatose 6-phosphate <=> H+ + CDP + D-Tagatose 1,6-biphosphate | cytosol | 2.7.1.11 | efa:EF1045 | -
ITP:D-Tagatose 6-phosphate 1-phosphotransferase | ITP + D-Tagatose 6-phosphate <=> H+ + IDP + D-Tagatose 1,6-biphosphate | cytosol | 2.7.1.11 | efa:EF1045 | -
UTP:D-Tagatose 6-phosphate 1-phosphotransferase | UTP + D-Tagatose 6-phosphate <=> UDP + H+ + D-Tagatose 1,6-biphosphate | cytosol | 2.7.1.11 | efa:EF1045 | -
4-epimerase | UDP-glucose <=> UDP-galactose | cytosol | 5.1.3.2 | efs:EFS1_0896 or efl:EF62_1015 or efl:EF62_2466 or efs:EFS1_2246 | -
UDPglucose:alpha-D-galactose-1-phosphate uridylyltransferase | D-Galactose 1-phosphate + UDP-glucose <=> UDP-galactose + Glucose-1-phosphate | cytosol | 2.7.7.12 | efi:OG1RF_10851 or efd:EFD32_2395 | -
ATP:D-galactose 1-phosphotransferase | Galactose + ATP <=> ADP + H+ + D-Galactose 1-phosphate | cytosol | 2.7.1.6 | efa:EF1069 | -
D-Galactonate hydro-lyase | D-Galactonate => 2-Dehydro-3-deoxy-D-galactonate + H2O | cytosol | 4.2.1.6 | efl:EF62_0939 | -